Starch and sucrose metabolism in Streptococcus mutans DSM 20523
Subsystem of AGORA2 Streptococcus mutans DSM 20523, a genome-scale metabolic model of Streptococcus mutans DSM 20523, version 2.01. It holds 20 reactions and 14 genes.

1. Amylomaltase (maltotriose), EC 2.4.1.25
   Maltose + maltotriose → D-glucose + Maltotetraose  (cytosol)
   Genes: B093_RS0103905
   MetaNetX MNXR94163

2. beta-glucosidase (methyl-alpha-D-glucoside), EC 3.2.1.21
   H2O + alpha-Methyl-D-glucoside ⇌ D-glucose + methanol  (cytosol)
   Genes: B093_RS0107130
   MetaNetX MNXR94312

3. beta-glucosidase, EC 3.2.1.21
   H2O + beta-Methylglucoside ⇌ D-glucose + methanol  (cytosol)
   Genes: B093_RS0107130
   MetaNetX MNXR94313

4. Sucrose:sucrose 1F-beta-D-fructosyltransferase
   2 Sucrose ⇌ 1F-beta-D-Fructosylsucrose + D-glucose  (cytosol)
   Genes: B093_RS0101900 or I6L88_RS06755 [WP_002267026.1]

5. Amylomaltase (maltotetraose), EC 2.4.1.25
   Maltose + Maltotetraose → D-glucose + maltopentaose  (cytosol)
   Genes: B093_RS0103905
   MetaNetX MNXR94164

6. Amylomaltase (maltopentaose), EC 2.4.1.25
   Maltose + maltopentaose → D-glucose + Maltohexaose  (cytosol)
   Genes: B093_RS0103905
   MetaNetX MNXR94165

7. Amylomaltase (maltohexaose), EC 2.4.1.25
   Maltose + Maltohexaose → D-glucose + maltoheptaose  (cytosol)
   Genes: B093_RS0103905
   MetaNetX MNXR94166

8. Maltodextrin phosphorylase (maltoheptaose), EC 2.4.1.1
   maltoheptaose + phosphate ⇌ D-Glucose 1-phosphate + Maltohexaose  (cytosol)
   Genes: I6L88_RS01920 [WP_002273865.1] or B093_RS0103900
   MetaNetX MNXR39736

9. 3 phospho D glyceroyl phosphate alpha D glucose 1 phosphate 6 phosphotransferase
   3-Phospho-D-glyceroyl phosphate + D-Glucose 1-phosphate ⇌ 3-Phospho-D-glycerate + Alpha-D-Glucose 1,6-bisphosphate  (cytosol)
   Genes: B093_RS0105620
   MetaNetX MNXR33785

10. Maltodextrin phosphorylase (maltopentaose), EC 2.4.1.1
   maltopentaose + phosphate ⇌ D-Glucose 1-phosphate + Maltotetraose  (cytosol)
   Genes: I6L88_RS01920 [WP_002273865.1] or B093_RS0103900
   MetaNetX MNXR83380

11. Maltodextrin phosphorylase (maltohexaose), EC 2.4.1.1
   Maltohexaose + phosphate ⇌ D-Glucose 1-phosphate + maltopentaose  (cytosol)
   Genes: B093_RS0103900 or I6L88_RS01920 [WP_002273865.1]
   MetaNetX MNXR39735

12. Alpha-Amylase, Extracellular (Strch1 -> Strch2)
   8 H2O + starch, structure 1 (1,6-{7[1,4-Glc], 4[1,4-Glc]}) → 8 D-glucose + starch, structure 2 (1,6-{2[1,4-Glc], [1,4-Glc]})  (extracellular space)
   MetaNetX MNXR95832

13. Oligo-1, 6-Glucosidase (Strch2 ->Strch3), Extracellular
   H2O + starch, structure 2 (1,6-{2[1,4-Glc], [1,4-Glc]}) → D-glucose + Maltose  (extracellular space)
   MetaNetX MNXR102084

14. 1,4-beta-D-Glucan glucohydrolase, EC 3.2.1.21
   cellobiose + H2O → 2 D-glucose  (cytosol)
   Genes: B093_RS0107130
   MetaNetX MNXR6106

15. beta-fructofuranosidase, EC 3.2.1.26
   H2O + Sucrose 6-phosphate → D-Fructose + D-Glucose 6-phosphate  (cytosol)
   Genes: B093_RS0108965
   MetaNetX MNXR82862

16. glycogen synthase (ADPGlc), EC 2.4.1.21
   ADP alpha-D-glucoside(2-) → ADP + Glycogen + H+  (cytosol)
   Genes: B093_RS0103775
   MetaNetX MNXR80378

17. glycogen phosphorylase
   Glycogen + phosphate → D-Glucose 1-phosphate  (cytosol)
   Genes: (I6L88_RS01920 [WP_002273865.1] or B093_RS0103900) or (B093_RS0103770 or I6L88_RS02045 [WP_002279968.1])
   MetaNetX MNXR93939

18. Alpha-Glucosidase, EC 3.2.1.20
   H2O + Maltose → 2 D-glucose  (cytosol)
   Genes: I6L88_RS09360 [WP_002280324.1] or B093_RS0109085
   KEGG R00028; MetaNetX MNXR101350

19. maltose-6-phosphate hydrolase, EC 3.2.1.122
   H2O + Maltose 6-phosphate → D-Glucose 6-phosphate + D-glucose  (cytosol)
   MetaNetX MNXR93691

20. trehalose-6-phosphate hydrolase, EC 3.2.1.93
   H2O + alpha,alpha-Trehalose 6-phosphate → D-Glucose 6-phosphate + D-glucose  (cytosol)
   Genes: B093_RS0109305
   MetaNetX MNXR93690